RNA polymerase - Pseudoalteromonas sp. PS1M3
KEGG pathway psps03020
Organism: Pseudoalteromonas sp. PS1M3 (Prokaryotes > Bacteria > other Gammaproteobacteria > Pseudoalteromonas)
Projected from a reference pathway through KEGG orthologs, so not all of it need apply to this organism.
Only part of this genome's gene assignments is listed here.
Class: Genetic Information Processing > Transcription

Genes:
- rpoA (PS1M3_02220): DNA-directed RNA polymerase subunit alpha [K03040; EC 2.7.7.6]
- rpoB (PS1M3_29910): DNA-directed RNA polymerase subunit beta [K03043; EC 2.7.7.6]
- rpoC (PS1M3_29900): DNA-directed RNA polymerase subunit beta' [K03046; EC 2.7.7.6]
- rpoZ (PS1M3_02580): DNA-directed RNA polymerase subunit omega [K03060; EC 2.7.7.6]
